Cardiolipin Biosynthesis CL(20:4(5Z,8Z,11Z,14Z)/20:4(5Z,8Z,11Z,14Z)/20:2(11Z,14Z)/16:0) (SMP0250596)

Organism: Homo sapiens
Category: Metabolite Pathway / Metabolic

Description
Cardiolipin (CL) is an important component of the inner mitochondrial membrane where it constitutes about 20% of the total lipid composition. It is essential for the optimal function of numerous enzymes that are involved in mitochondrial energy metabolism (Wikipedia). Cardiolipin biosynthesis occurs mainly in the mitochondria, but there also exists an alternative synthesis route for CDP-diacylglycerol that takes place in the endoplasmic reticulum. This second route may supplement this pathway. All membrane-localized enzymes are coloured dark green in the image. First, dihydroxyacetone phosphate (or glycerone phosphate) from glycolysis is used by the cytosolic enzyme glycerol-3-phosphate dehydrogenase [NAD(+)] to synthesize sn-glycerol 3-phosphate. Second, the mitochondrial outer membrane enzyme glycerol-3-phosphate acyltransferase esterifies an acyl-group to the sn-1 position of sn-glycerol 3-phosphate to form 1-acyl-sn-glycerol 3-phosphate (lysophosphatidic acid or LPA). Third, the enzyme 1-acyl-sn-glycerol-3-phosphate acyltransferase converts LPA into phosphatidic acid (PA or 1,2-diacyl-sn-glycerol 3-phosphate) by esterifying an acyl-group to the sn-2 position of the glycerol backbone. PA is then transferred to the inner mitochondrial membrane to continue cardiolipin synthesis. Fourth, magnesium-dependent phosphatidate cytidylyltransferase catalyzes the conversion of PA into CDP-diacylglycerol. Fifth, CDP-diacylglycerol--glycerol-3-phosphate 3-phosphatidyltransferase synthesizes phosphatidylglycerophosphate (PGP). Sixth, phosphatidylglycerophosphatase and protein-tyrosine phosphatase dephosphorylates PGP to form phosphatidylglycerol (PG). Last, cardiolipin synthase catalyzes the synthesis of cardiolipin by transferring a phosphatidyl group from a second CDP-diacylglycerol to PG. It requires a divalent metal cation cofactor.

Reactions among these elements
1. Dihydroxyacetone phosphate + NADH => Glycerol 3-phosphate + NAD; catalysed by Glycerol-3-phosphate dehydrogenase [NAD(+)], cytoplasmic (GPD1)
2. Arachidonyl-CoA + Glycerol 3-phosphate => Coenzyme A + LysoPA(20:4(5Z,8Z,11Z,14Z)/0:0); catalysed by Glycerol-3-phosphate acyltransferase (GPAM)
3. LysoPA(20:4(5Z,8Z,11Z,14Z)/0:0) + Arachidonyl-CoA => PA(20:4(5Z,8Z,11Z,14Z)/20:4(5Z,8Z,11Z,14Z)) + Coenzyme A; catalysed by 1-Acyl-sn-glycerol-3-phosphate acyltransferase epsilon (AGPAT5)
4. Cytidine triphosphate + PA(20:4(5Z,8Z,11Z,14Z)/20:4(5Z,8Z,11Z,14Z)) => Pyrophosphate + CDP-DG(20:4(5Z,8Z,11Z,14Z)/20:4(5Z,8Z,11Z,14Z)); catalysed by Phosphatidate cytidylyltransferase 2 (CDS2)
5. CDP-DG(20:4(5Z,8Z,11Z,14Z)/20:4(5Z,8Z,11Z,14Z)) + Glycerol 3-phosphate => PGP(20:4(5Z,8Z,11Z,14Z)/20:4(5Z,8Z,11Z,14Z)) + Cytidine monophosphate; catalysed by CDP-diacylglycerol--glycerol-3-phosphate 3-phosphatidyltransferase, mitochondrial (PGS1)

Proteins
Glycerol-3-phosphate dehydrogenase [NAD(+)], cytoplasmic (GPD1, P21695); 1-Acyl-sn-glycerol-3-phosphate acyltransferase epsilon (AGPAT5, Q9NUQ2); Phosphatidate cytidylyltransferase 2 (CDS2, O95674); CDP-diacylglycerol--glycerol-3-phosphate 3-phosphatidyltransferase, mitochondrial (PGS1, Q32NB8); Phosphatidylglycerophosphatase and protein-tyrosine phosphatase 1 (PTPMT1, Q8WUK0); Cardiolipin synthase (CRLS1, Q9UJA2); Glycerol-3-phosphate acyltransferase

Genes in the diagram
GPAM

Metabolites
Arachidonyl-CoA; CDP-DG(20:4(5Z,8Z,11Z,14Z)/20:4(5Z,8Z,11Z,14Z)); Coenzyme A; Cytidine monophosphate; Cytidine triphosphate; Dihydroxyacetone phosphate; Glycerol 3-phosphate; Hydrogen Ion; LysoPA(20:4(5Z,8Z,11Z,14Z)/0:0); NAD; NADH; PA(20:4(5Z,8Z,11Z,14Z)/20:4(5Z,8Z,11Z,14Z)); PG(16:0/16:0); PGP(20:4(5Z,8Z,11Z,14Z)/20:4(5Z,8Z,11Z,14Z)); Phosphate; Pyrophosphate; Water

References
PMID 16678169, PMID 21173190, PMID 22409430, PMID 18238778, PMID 16460752, PMID 24549054, PMID 7772607, PMID 14702039, PMID 17974005